Nucleotide sugar metabolism in Escherichia coli KTE221
Subsystem of AGORA2 Escherichia coli KTE221, a genome-scale metabolic model of Escherichia coli KTE221, version 2.01. It holds 6 reactions and 13 genes.

reaction | equation | compartment | EC | gene rule | PMID
AGPGT: GTP:alpha-D-glucose-1-phosphate guanylyltransferase | D-Glucose 1-phosphate + GTP + H+ -> GDP-glucose + Diphosphate | cytosol | - | WP_000011616.1 or A17G_RS12690 | -
DDOGE: CDP-3,6-dideoxy-D-glucose 2-epimerase | CDP-3,6-dideoxy-D-glucose <-> CDP-3,6-dideoxy-D-mannose | cytosol | - | WP_000866670.1 or A17G_RS19315 or WP_032143914.1 or A17G_RS06265 | -
G1PAT: ADP:glucose-1-phosphate adenylyltransferase | ADP + D-Glucose 1-phosphate + H+ <-> ADP alpha-D-glucoside(2-) + phosphate | cytosol | - | WP_001090387.1 | -
G1PTT: Glucose-1-Phosphate Thymidylyltransferase | dTTP + D-Glucose 1-phosphate + H+ -> dTDP-glucose(2-) + Diphosphate | cytosol | 2.7.7.24 | A17G_RS19300 or A17G_RS15535 | -
TDPGDH: DTDPglucose 4, 6-Dehydratase | dTDP-glucose(2-) -> dTDP-4-dehydro-6-deoxy-alpha-D-glucose(2-) + H2O | cytosol | 4.2.1.46 | WP_001226604.1 or A17G_RS19305 | -
R5PPT: ATP:D-ribose-5-phosphate 1-phosphotransferase | ATP + alpha-D-Ribose 5-phosphate <-> ADP + H+ + D-Ribose 1,5-bisphosphate | cytosol | - | WP_000068067.1 or A17G_RS11190 | -